SRR9206155.asm1 (Gibbons-Lab/2021_microbiome_course_data): Inositol phosphate metabolism
Organism: an organism or community that the file does not name
3 reactions and 3 genes.
The model file names no subsystems; reactions are grouped by the subsystem or pathway that their identifiers have in BiGG, VMH, KEGG or MetaCyc, so a group may be only a fragment of its pathway.

1. Myo Inositol 1 phosphate synthase, EC 5.5.1.4
   D-Glucose 6-phosphate => 1D-myo-Inositol 1-phosphate  (cytosol)
   Genes: k141_101_15 or k141_73_18

2. 1D-myo-inositol-3-phosphate lyase (isomerizing), EC 5.5.1.4
   D-Glucose 6-phosphate <=> 1D-myo-Inositol 3-phosphate  (cytosol)
   Genes: k141_101_15

3. 1D-myo-Inositol 3-phosphate phosphohydrolase, EC 3.1.3.25
   H2O + 1D-myo-Inositol 3-phosphate => Myo-Inositol + Phosphate  (cytosol)
   Genes: k141_94_42

Genes: k141_101_15, k141_73_18, k141_94_42